A KEGG organism pathway
Organism: Acinetobacter baumannii D1279779 (Prokaryotes > Bacteria > other Gammaproteobacteria > Acinetobacter)
Projected from a reference pathway through KEGG orthologs, so not all of it need apply to this organism.

Reactions:
- 3-[(3aS,4S,5R,7aS)-5-Hydroxy-7a-methyl-1-oxooctahydro-1H-inden-4-yl]-3-oxopropanoyl-CoA => Acetyl-CoA + (3aS,4S,5R,7aS)-5-Hydroxy-7a-methyl-1-oxooctahydro-1H-indene-4-carboxyl-CoA. 3-[(3aS,4S,5R,7aS)-5-Hydroxy-7a-methyl-1-oxooctahydro-1H-inden-4-yl]-3-oxopropanoyl-CoA + CoA <=> (3aS,4S,5R,7aS)-5-Hydroxy-7a-methyl-1-oxooctahydro-1H-indene-4-carboxyl-CoA + Acetyl-CoA (R13479, EC 2.3.1.16). Catalysed by acetyl-CoA acyltransferase: fadA (ABD1_02820).
- 9-Carboxy-6-methyl-3,7-dioxononanoyl-CoA => Acetyl-CoA + 7-Carboxy-4-methyl-5-oxoheptanoyl-CoA. 9-Carboxy-6-methyl-3,7-dioxononanoyl-CoA + CoA <=> 7-Carboxy-4-methyl-5-oxoheptanoyl-CoA + Acetyl-CoA (R13483, EC 2.3.1.16). Catalysed by acetyl-CoA acyltransferase: fadA.
- (25R)-3-Oxocholest-4-en-26-oyl-CoA <=> (25S)-3-Oxocholest-4-en-26-oyl-CoA (R13462, EC 5.1.99.4). Catalysed by alpha-methylacyl-CoA racemase: ABD1_27950.
- 3,24-Dioxocholest-4-en-26-oyl-CoA => Propanoyl-CoA + 3-Oxochol-4-en-24-oyl-CoA. 3,24-Dioxocholest-4-en-26-oyl-CoA + CoA <=> 3-Oxochol-4-en-24-oyl-CoA + Propanoyl-CoA (R13467, EC 2.3.1.16). Catalysed by acetyl-CoA acyltransferase: fadA.
- 3,22-Dioxochol-4-en-24-oyl-CoA => Acetyl-CoA + 3-Oxopregnene-20-carboxyl-CoA. 3,22-Dioxochol-4-en-24-oyl-CoA + CoA <=> 3-Oxopregnene-20-carboxyl-CoA + Acetyl-CoA (R13471, EC 2.3.1.16). Catalysed by acetyl-CoA acyltransferase: fadA.

This pathway is Steroid degradation - Acinetobacter baumannii D1279779.
KEGG pathway abad00984
Class: Metabolism > Xenobiotics biodegradation and metabolism
